One subsystem of R_gnavus (DriesClose/Validation-PaRMMoSaHN), a genome-scale metabolic model of an organism or community that the file does not name: 13 reactions and 4 genes.

- ribose-5-phosphate <=> D-Ribulose5-phosphate in the cytosol. D-ribose-5-phosphate aldose-ketose-isomerase (EC 5.3.1.6), encoded by BPNJPA_01305. MetaNetX MNXR106809.
- D-Ribulose5-phosphate <=> D-Xylulose5-phosphate in the cytosol. D-Ribulose-5-phosphate 3-epimerase (EC 5.1.3.1), encoded by BPNJPA_04385 or BPNJPA_15505. KEGG R01529; MetaNetX MNXR104083.
- D-fructose-6-phosphate + Glyceraldehyde3-phosphate <=> D-Xylulose5-phosphate + D-Erythrose4-phosphate in the cytosol. D-Fructose 6-phosphate:D-glyceraldehyde-3-phosphate glycolaldehyde transferase (EC 2.2.1.1), no gene assigned. KEGG R01067; MetaNetX MNXR106812.
- Glyceraldehyde3-phosphate + Sedoheptulose7-phosphate <=> ribose-5-phosphate + D-Xylulose5-phosphate in the cytosol. Sedoheptulose-7-phosphate:D-glyceraldehyde-3-phosphate glycolaldehyde transferase (EC 2.2.1.1), no gene assigned. MetaNetX MNXR107105.
- ribose-5-phosphate + Aminofructose 6-phosphate <=> Sedoheptulose7-phosphate + Iminoerythrose 4-phosphate in the cytosol. sedoheptulose-7-phosphate:D-glyceraldehyde-3-phosphate glycolaldehydetransferase (EC 2.2.1.1), no gene assigned. MetaNetX MNXR110376.
- Glyceraldehyde3-phosphate + Sedoheptulose7-phosphate <=> D-fructose-6-phosphate + D-Erythrose4-phosphate in the cytosol. sedoheptulose-7-phosphate:D-glyceraldehyde-3-phosphate glyceronetransferase (EC 2.2.1.2), encoded by BPNJPA_02885. KEGG R08575; MetaNetX MNXR112107.
- Glyceraldehyde3-phosphate + 6-O-phosphonato-beta-D-fructofuranose <=> D-Xylulose5-phosphate + D-Erythrose4-phosphate in the cytosol. beta-D-Fructose 6-phosphate:D-glyceraldehyde-3-phosphate glycolaldehyde transferase (EC 2.2.1.1), no gene assigned.
- TPP + D-Xylulose5-phosphate <=> Glyceraldehyde3-phosphate + 2-(1,2-Dihydroxyethyl)-TPP in the cytosol. D-xylulose-5-phosphate:thiamin diphosphate glycolaldehydetransferase (EC 2.2.1.1), no gene assigned. KEGG R06861; MetaNetX MNXR110598.
- Glyceraldehyde3-phosphate + Sedoheptulose7-phosphate <=> D-Xylulose5-phosphate + alpha-D-Ribose 5-phosphate in the cytosol. Sedoheptulose-7-phosphate:D-glyceraldehyde-3-phosphate glycolaldehyde transferase (EC 2.2.1.1), no gene assigned.
- alpha-D-Ribose 5-phosphate <=> D-Ribulose5-phosphate in the cytosol. D-ribose-5-phosphate aldose-ketose-isomerase (EC 5.3.1.6), encoded by BPNJPA_01305.
- Aminofructose 6-phosphate + alpha-D-Ribose 5-phosphate <=> Sedoheptulose7-phosphate + Iminoerythrose 4-phosphate in the cytosol. sedoheptulose-7-phosphate:D-glyceraldehyde-3-phosphate glycolaldehydetransferase (EC 2.2.1.1), no gene assigned.
- TPP + Sedoheptulose7-phosphate <=> ribose-5-phosphate + 2-(1,2-Dihydroxyethyl)-TPP in the cytosol. D-Sedoheptulose-7-phosphate:thiamin diphosphate glycolaldehydetransferase (EC 2.2.1.1), no gene assigned. MetaNetX MNXR110600.
- TPP + Sedoheptulose7-phosphate <=> 2-(1,2-Dihydroxyethyl)-TPP + alpha-D-Ribose 5-phosphate in the cytosol. D-Sedoheptulose-7-phosphate:thiamin diphosphate glycolaldehydetransferase (EC 2.2.1.1), no gene assigned.

Subsystem: pentose phosphate pathway (non-oxidative branch)